One subsystem of Gemmata_massiliana (AuReMe/HoloInteract), a genome-scale metabolic model of Gemmata massiliana: 3 reactions and 6 genes.

- UTP + α-D-glucopyranose 1-phosphate + H+ <-> UDP-α-D-glucose + diphosphate in the cytosol. UTP--glucose-1-phosphate uridylyltransferase, encoded by SOIL9_RS22755.
- α-D-glucose 6-phosphate <-> β-D-fructofuranose 6-phosphate in the cytosol. glucose-6-phosphate isomerase, encoded by (SOIL9_RS03335) or (SOIL9_RS07560).
- α-D-glucopyranose 1-phosphate <-> D-glucopyranose 6-phosphate in the cytosol. phospho-sugar mutase, encoded by (SOIL9_RS20785) or (SOIL9_RS22880) or (SOIL9_RS30250).

Genes: SOIL9_RS22755, SOIL9_RS03335, SOIL9_RS07560, SOIL9_RS20785, SOIL9_RS22880, SOIL9_RS30250

Subsystem: sucrose degradation II (sucrose synthase)